SRR9206466.asm1 (Gibbons-Lab/2021_microbiome_course_data): Fatty Acid Metabolism
Organism: an organism or community that the file does not name
27 reactions and 7 genes.
The model file names no subsystems; reactions are grouped by the subsystem or pathway that their identifiers have in BiGG, VMH, KEGG or MetaCyc, so a group may be only a fragment of its pathway.

1. Fatty acid  CoA ligase  tetradecenoate (FACOAL141), EC 6.2.1.3
   ATP + CoA + Tetradecenoate (n-C14:1) -> AMP + Diphosphate + Tetradecenoyl-CoA (n-C14:1CoA)  (cytosol)
   Genes: k141_1125_75 or k141_1154_41 or k141_923_74

2. Fatty acid  CoA ligase  hexanoate (FACOAL60i)
   ATP + CoA + Hexanoate (n-C6:0) -> AMP + Hexanoyl-CoA (n-C6:0CoA) + Diphosphate  (cytosol)
   Genes: k141_923_74

3. Fatty acid  CoA ligase  heptanoate transport via vectoral Co A coupling (FACOAL70t2pp)
   ATP [cytosol] + CoA [cytosol] + H+ [periplasm] + Heptanoate [periplasm] -> AMP [cytosol] + H+ [cytosol] + Heptanoyl-COA [cytosol] + Diphosphate [cytosol]
   Genes: k141_1172_53 or k141_923_74

4. Acyl CoA dehydrogenase  heptanoyl CoA (ACOAD10f)
   FAD + Heptanoyl-COA + 2 H+ <-> FADH2 + Hep 2 enoyl CoA  (cytosol)

5. Fatty acid  CoA ligase  Phenyl pentanoate transport via vectoral Co A coupling (FACOALP50t2pp)
   ATP [cytosol] + CoA [cytosol] + H+ [periplasm] + 5 phenylvaleric acid [periplasm] -> AMP [cytosol] + H+ [cytosol] + Diphosphate [cytosol] + Phenyl Pentanoyl CoA Phe C50CoA [cytosol]
   Genes: k141_1172_53 or k141_923_74

6. Acyl CoA dehydrogenase  Phenylpentanoyl CoA (ACOAD17f)
   FAD + Phenyl Pentanoyl CoA Phe C50CoA + 2 H+ <-> FADH2 + Phenyl pent 2 enoyl CoA  (cytosol)

7. Fatty acid  CoA ligase  Phenyl hexanoate transport via vectoral Co A coupling (FACOALP60t2pp)
   ATP [cytosol] + CoA [cytosol] + H+ [periplasm] + 6 Phenylhexanoic acid [periplasm] -> AMP [cytosol] + H+ [cytosol] + Phenyl Hexanoyl CoA Phe C160CoA [cytosol] + Diphosphate [cytosol]
   Genes: k141_1172_53 or k141_923_74

8. Acyl CoA dehydrogenase  Phenylhexanoyl CoA (ACOAD16f)
   FAD + Phenyl Hexanoyl CoA Phe C160CoA + 2 H+ <-> FADH2 + Phenyl hexa 2 enoyl CoA  (cytosol)

9. Fatty acid  CoA ligase  Phenyl heptanoate transport via vectoral Co A coupling (FACOALP70t2pp)
   ATP [cytosol] + CoA [cytosol] + H+ [periplasm] + 7 Phenylheptanoic acid [periplasm] -> AMP [cytosol] + H+ [cytosol] + Phenyl Heptanoyl CoA Phe C70CoA [cytosol] + Diphosphate [cytosol]
   Genes: k141_1172_53 or k141_923_74

10. Acyl CoA dehydrogenase  Phenylheptanoyl CoA (ACOAD15f)
   FAD + Phenyl Heptanoyl CoA Phe C70CoA + 2 H+ <-> FADH2 + Phenyl hepta 2 enoyl CoA  (cytosol)

11. Fatty acid  CoA ligase  Phenyl octanoate transport via vectoral Co A coupling (FACOALP80t2pp)
   ATP [cytosol] + CoA [cytosol] + H+ [periplasm] + 8 Phenyloctanoic acid [periplasm] -> AMP [cytosol] + H+ [cytosol] + Phenyl Octanoyl CoA Phe C80CoA [cytosol] + Diphosphate [cytosol]
   Genes: k141_1172_53 or k141_923_74

12. Acyl CoA dehydrogenase  Phenyloctanoyl CoA (ACOAD14f)
   FAD + Phenyl Octanoyl CoA Phe C80CoA + 2 H+ <-> FADH2 + Phenyl octa 2 enoyl CoA  (cytosol)

13. Malonyl-CoA Decarboxylase cytoplasmic (MCD), EC 4.1.1.9
   H+ + Malonyl CoA -> Acetyl-CoA + CO2  (cytosol)
   Genes: k141_992_104

14. Fatty acid synthase  n C80   lumped reaction (FAS80_L), EC 2.3.1.85
   Acetyl-CoA + 8 H+ + 3 Malonyl CoA + 6 NADPH -> 3 CO2 + 4 CoA + 2 H2O + 6 NADP+ + Octanoate (n-C8:0)  (cytosol)
   Genes: k141_1243_57

15. Fatty acid synthase  n C100 (FAS100), EC 2.3.1.85
   3 H+ + Malonyl CoA + 2 NADPH + Octanoate (n-C8:0) -> CO2 + CoA + Decanoate (n-C10:0) + H2O + 2 NADP+  (cytosol)
   Genes: k141_1243_57

16. Fatty acid synthase  n C120 (FAS120), EC 2.3.1.85
   Decanoate (n-C10:0) + 3 H+ + Malonyl CoA + 2 NADPH -> CO2 + CoA + Dodecanoate (n-C12:0) + H2O + 2 NADP+  (cytosol)
   Genes: k141_1243_57

17. Fatty acid synthase  n C140 (FAS140), EC 2.3.1.85
   Dodecanoate (n-C12:0) + 3 H+ + Malonyl CoA + 2 NADPH -> CO2 + CoA + H2O + 2 NADP+ + Tetradecanoate (n-C14:0)  (cytosol)
   Genes: k141_1243_57 or k141_959_134

18. Fatty acid oxidation (tetradecanoate) (FAO1)
   ATP + 7 CoA + 6 FAD + 6 H2O + 6 NAD+ + Tetradecanoate (n-C14:0) -> 7 Acetyl-CoA + AMP + 6 FADH2 + 6 H+ + 6 NADH + Diphosphate  (cytosol)

19. Fatty acid synthase  n C160 (FAS160), EC 2.3.1.85
   3 H+ + Malonyl CoA + 2 NADPH + Tetradecanoate (n-C14:0) -> CO2 + CoA + H2O + Hexadecanoate (n-C16:0) + 2 NADP+  (cytosol)
   Genes: k141_1243_57

20. Fatty acid synthase  n C180 (FAS180), EC 2.3.1.85
   3 H+ + Hexadecanoate (n-C16:0) + Malonyl CoA + 2 NADPH -> CO2 + CoA + H2O + 2 NADP+ + Octadecanoate (n-C18:0)  (cytosol)
   Genes: k141_1243_57

21. Fatty acid oxidation (octadecanoate) (FAO3)
   ATP + 9 CoA + 8 FAD + 8 H2O + 8 NAD+ + Octadecanoate (n-C18:0) -> 9 Acetyl-CoA + AMP + 8 FADH2 + 8 H+ + 8 NADH + Diphosphate  (cytosol)

22. Fatty acid synthase  n C181 (FAS181)
   4 H+ + Hexadecanoate (n-C16:0) + Malonyl CoA + 3 NADPH + O2 -> CO2 + CoA + 3 H2O + 3 NADP+ + Octadecenoate (n-C18:1)  (cytosol)
   Genes: k141_1243_57

23. Fatty acid synthase  n C161 (FAS161)
   4 H+ + Malonyl CoA + 3 NADPH + O2 + Tetradecanoate (n-C14:0) -> CO2 + CoA + 3 H2O + Hexadecenoate (n-C16:1) + 3 NADP+  (cytosol)
   Genes: k141_1243_57

24. FAO11
   ATP + 8 CoA + 6 FAD + 7 H2O + Hexadecenoate (n-C16:1) + 7 NAD+ -> 8 Acetyl-CoA + AMP + 6 FADH2 + 7 H+ + 7 NADH + Diphosphate  (cytosol)

25. Long-Chain-Fatty-Acid Coenzyme A Ligase (HMR_0188)
   ATP + CoA + Dodecanoate (n-C12:0) -> AMP + Dodecanoyl-CoA (n-C12:0CoA) + Diphosphate  (cytosol)
   Genes: k141_1125_75 or k141_1154_41 or k141_923_74

26. Fatty acid CoA thioesterase  pentanoate (FACOAE50)
   H2O + Pentanoyl-CoA -> CoA + H+ + Pentanoate  (cytosol)

27. Fatty acid  CoA ligase  pentanoate (FACOAL50i)
   ATP + CoA + Pentanoate -> AMP + Diphosphate + Pentanoyl-CoA  (cytosol)
   Genes: k141_923_74